One subsystem of Aggregatibacter aphrophilus NJ8700 (cgj-tang/MAMBO_MCMC_run), a genome-scale metabolic model of Aggregatibacter aphrophilus NJ8700: 6 reactions and 11 genes.
The model file names no subsystems; reactions are grouped by the subsystem or pathway that their identifiers have in BiGG, VMH, KEGG or MetaCyc, so a group may be only a fragment of its pathway.

1. alanyl aminopeptidase (cys-gly), EC 3.4.11.1
   L-cysteinylglycine + H2O -> L-cysteine + Glycine  (cytosol)
   Genes: g.2675.peg.1735 [g78] or g.2675.peg.1429 [g79] or g.2675.peg.1323 [g80] or g.2675.peg.256 [g81] or g.2675.peg.1069 [g82]

2. Cysteine Desulfhydrase, EC 4.4.1.1
   L-cysteine + H2O -> Hydrogen sulfide + Ammonium + pyruvate  (cytosol)
   Genes: g.2675.peg.2191 [g165]

3. cysteine synthase, EC 2.5.1.47
   O-Acetyl-L-serine + Hydrogen sulfide -> acetate + L-cysteine + H+  (cytosol)
   Genes: 634176.4.peg.2184 [g166]

4. sulfite reductase (NADPH2), EC 1.8.2.2
   3 H2O + Hydrogen sulfide + 3 NADP+ <-> 5 H+ + 3 NADPH + Sulfite  (cytosol)
   Genes: g.2675.peg.1135 [g554] and Unknown [g14]

5. 3',5'-bisphosphate nucleotidase, EC 3.1.3.7
   H2O + adenosine 3',5'-bismonophosphate(4-) -> AMP + phosphate  (cytosol)
   Genes: g.2675.peg.1585 [g137]

6. 3-mercaptopyruvate sulfurtransferase, EC 2.8.1.2
   hydrogen cyanide + 3-mercaptopyruvate -> H+ + pyruvate + thiocyanate  (cytosol)
   Genes: g.2675.peg.1858 [g403]

Subsystem: Cysteine Metabolism